Cardiolipin Biosynthesis CL(i-13:0/i-16:0/a-13:0/i-21:0) (SMP0058220, PW059145)

Organism: Homo sapiens
Category: Metabolite Pathway / Disease

Summary:
Cardiolipin (CL) is an important component of the inner mitochondrial membrane where it constitutes about 20% of the total lipid composition. It is essential for the optimal function of numerous enzymes that are involved in mitochondrial energy metabolism. (Wikipedia) Cardiolipin biosynthesis occurs mainly in the mitochondria, but there also exists an alternative synthesis route for CDP-diacylglycerol that takes place in the endoplasmic reticulum. This second route may supplement this pathway. All membrane-localized enzymes are coloured dark green in the image. First, dihydroxyacetone phosphate (or glycerone phosphate) from glycolysis is used by the cytosolic enzyme glycerol-3-phosphate dehydrogenase [NAD(+)] to synthesize sn-glycerol 3-phosphate. Second, the mitochondrial outer membrane enzyme glycerol-3-phosphate acyltransferase esterifies an acyl-group to the sn-1 position of sn-glycerol 3-phosphate to form 1-acyl-sn-glycerol 3-phosphate (lysophosphatidic acid or LPA). Third, the enzyme 1-acyl-sn-glycerol-3-phosphate acyltransferase converts LPA into phosphatidic acid (PA or 1,2-diacyl-sn-glycerol 3-phosphate) by esterifying an acyl-group to the sn-2 position of the glycerol backbone. PA is then transferred to the inner mitochondrial membrane to continue cardiolipin synthesis. Fourth, magnesium-dependent phosphatidate cytidylyltransferase catalyzes the conversion of PA into CDP-diacylglycerol. Fifth, CDP-diacylglycerol--glycerol-3-phosphate 3-phosphatidyltransferase synthesizes phosphatidylglycerophosphate (PGP). Sixth, phosphatidylglycerophosphatase and protein-tyrosine phosphatase dephosphorylates PGP to form phosphatidylglycerol (PG). Last, cardiolipin synthase catalyzes the synthesis of cardiolipin by transferring a phosphatidyl group from a second CDP-diacylglycerol to PG. It requires a divalent metal cation cofactor. Newly synthesized cardiolipins undergo remodeling, a process carried out by the enzyme tafazzin. A mutated tafazzin gene disrupts this post-synthetic remodeling and causes Barth syndrome (BTHS), an X-linked human disease (PMID: 16973164). BTHS patients seem to lack acyl specificity and consequently, many potential cardiolipin species can exist (PMID: 16226238).

Proteins:
Phosphatidate cytidylyltransferase 2 (CDS2, O95674); Cardiolipin synthase (CRLS1, Q9UJA2); CDP-diacylglycerol--glycerol-3-phosphate 3-phosphatidyltransferase, mitochondrial (PGS1, Q32NB8); Glycerol-3-phosphate acyltransferase 1, mitochondrial (GPAM, Q9HCL2); Glycerol-3-phosphate dehydrogenase [NAD(+)], cytoplasmic (GPD1, P21695); Phosphatidylglycerophosphatase and protein-tyrosine phosphatase 1 (PTPMT1, Q8WUK0); 1-acyl-sn-glycerol-3-phosphate acyltransferase epsilon (AGPAT5, Q9NUQ2)

Metabolites:
CDP-DG(a-13:0/i-21:0); CDP-DG(i-13:0/i-16:0); CL(i-13:0/i-16:0/a-13:0/i-21:0); Coenzyme A; Cytidine monophosphate; Cytidine triphosphate; Dihydroxyacetone phosphate; Glycerol 3-phosphate; Hydrogen Ion; Isohexadecanoyl-CoA; Isotridecanoyl-CoA; LPA(i-13:0/0:0); NAD; NADH; PA(i-13:0/i-16:0); PG(i-13:0/i-16:0); PGP(i-13:0/i-16:0); Phosphate; Pyrophosphate; Water

Reactions and transport:
1. NADH + Dihydroxyacetone phosphate + Hydrogen Ion => NAD + Glycerol 3-phosphate; catalysed by Glycerol-3-phosphate dehydrogenase [NAD(+)], cytoplasmic (GPD1)
2. Isotridecanoyl-CoA + Glycerol 3-phosphate => Coenzyme A + LPA(i-13:0/0:0); catalysed by Glycerol-3-phosphate acyltransferase 1, mitochondrial (GPAM)
3. LPA(i-13:0/0:0) + Isohexadecanoyl-CoA => Coenzyme A + PA(i-13:0/i-16:0); catalysed by 1-acyl-sn-glycerol-3-phosphate acyltransferase epsilon (AGPAT5)
4. PA(i-13:0/i-16:0) + Cytidine triphosphate => CDP-DG(i-13:0/i-16:0) + Pyrophosphate; catalysed by Phosphatidate cytidylyltransferase 2 (CDS2); EC 2.7.7.41
5. CDP-DG(i-13:0/i-16:0) + Glycerol 3-phosphate => Cytidine monophosphate + PGP(i-13:0/i-16:0); catalysed by CDP-diacylglycerol--glycerol-3-phosphate 3-phosphatidyltransferase, mitochondrial (PGS1); EC 2.7.8.5
6. Water + PGP(i-13:0/i-16:0) => PG(i-13:0/i-16:0) + Phosphate; catalysed by Phosphatidylglycerophosphatase and protein-tyrosine phosphatase 1 (PTPMT1)
7. PG(i-13:0/i-16:0) + CDP-DG(a-13:0/i-21:0) => Cytidine monophosphate + CL(i-13:0/i-16:0/a-13:0/i-21:0); catalysed by Cardiolipin synthase (CRLS1)

Linked pathways:
Glycolysis via Dihydroxyacetone phosphate

References:
PMID 16678169, PMID 21173190, PMID 22409430, PMID 18238778, PMID 16460752, PMID 24549054, PMID 7772607, PMID 14702039, PMID 17974005